Pantothenate and CoA biosynthesis in Ramlibacter tataouinensis TTB310
Subsystem of KBase model GCF_000215705.1, a genome-scale metabolic model of Ramlibacter tataouinensis TTB310. It holds 11 reactions and 10 genes.
The model file names no subsystems; reactions are grouped by the subsystem or pathway that their identifiers have in BiGG, VMH, KEGG or MetaCyc, so a group may be only a fragment of its pathway.

- CoA + apo-ACP <-> Adenosine 3-5-bisphosphate + ACP in the cytosol. CoA:apo-[acyl-carrier-protein] pantetheinephosphotransferase (EC 2.7.8.-, 2.7.8.7), encoded by RTA_RS14525.
- ATP + PAN <-> ADP + H+ + 4-phosphopantothenate in the cytosol. ATP:pantothenate 4'-phosphotransferase (EC 2.7.1.33), encoded by RTA_RS04375.
- CTP + L-Cysteine + 4-phosphopantothenate -> PPi + CMP + 2 H+ + (R)-4'-Phosphopantothenoyl-L-cysteine in the cytosol. (R)-4'-Phosphopantothenate:L-cysteine ligase (EC 6.3.2.5), encoded by RTA_RS13185.
- H+ + (R)-4'-Phosphopantothenoyl-L-cysteine -> CO2 + Phosphopantetheine in the cytosol. N-[(R)-4'-Phosphopantothenoyl]-L-cysteine carboxy-lyase (EC 4.1.1.36), encoded by RTA_RS13185.
- ATP + Phosphopantetheine <-> PPi + Dephospho-CoA in the cytosol. ATP:pantetheine-4'-phosphate adenylyltransferase (EC 2.7.7.3), encoded by RTA_RS17115.
- ATP + Dephospho-CoA -> ADP + CoA + H+ in the cytosol. ATP:dephospho-CoA 3'-phosphotransferase (EC 2.7.1.24), encoded by RTA_RS14935.
- ATP + L-Cysteine + 4-phosphopantothenate -> PPi + AMP + 2 H+ + (R)-4'-Phosphopantothenoyl-L-cysteine in the cytosol. (R)-4'-Phosphopantothenate:L-cysteine ligase (EC 6.3.2.5, 6.3.2.51), encoded by RTA_RS13185.
- NADP + Pantoate <-> NADPH + H+ + 2-Dehydropantoate in the cytosol. (R)-Pantoate:NADP+ 2-oxidoreductase (EC 1.1.1.169), encoded by RTA_RS11750 or RTA_RS00830.
- NADPH + H+ + ALCTT <-> NADP + 2,3-Dihydroxy-isovalerate in the cytosol. 2,3-Dihydroxy-3-methylbutanoate:NADP+ oxidoreductase (isomerizing) (EC 1.1.1.86), encoded by RTA_RS11750.
- 2,3-Dihydroxy-isovalerate -> H2O + 3-Methyl-2-oxobutanoate in the cytosol. 2,3-Dihydroxy-3-methylbutanoate hydro-lyase (EC 4.2.1.9), encoded by RTA_RS17105 and RTA_RS08295 and RTA_RS00855.
- H2O + 3-Methyl-2-oxobutanoate + 5-10-Methylenetetrahydrofolate -> Tetrahydrofolate + 2-Dehydropantoate in the cytosol. 5,10-Methylenetetrahydrofolate:3-methyl-2-oxobutanoate hydroxymethyltransferase (EC 2.1.2.11), no gene assigned.

Genes: RTA_RS13185, RTA_RS17105, RTA_RS08295, RTA_RS00855, RTA_RS14935, RTA_RS17115, RTA_RS14525, RTA_RS04375, RTA_RS11750, RTA_RS00830